iCN718 strain model 470.2122, a genome-scale metabolic model of Acinetobacter baumannii strain 470.2122: subsystems with one or two reactions

Pentose and glucuronate interconversions
1. UDPglucose 6-dehydrogenase (UDPGD), EC 1.1.1.22
   H2O + 2 Nicotinamide adenine dinucleotide + UDPglucose <=> 3 H+ + 2 Nicotinamide adenine dinucleotide - reduced + UDP-D-glucuronate  (cytosol)
   Genes: ABAYE3802

Galactose metabolism
1. UTP-glucose-1-phosphate uridylyltransferase (irreversible) (GALUi), EC 2.7.7.64, 2.7.7.9
   D-Glucose 1-phosphate + H+ + UTP C9H11N2O15P3 <=> Diphosphate + UDPglucose  (cytosol)
   Genes: ABAYE3803
2. UDPglucose 4-epimerase (UDPG4E), EC 5.1.3.2
   UDPglucose <=> UDPgalactose  (cytosol)
   Genes: ABAYE1562

Ascorbate and aldarate metabolism
1. Aldehyde dehydrogenase  D Glucuronolactone  NADH (ALDD32), EC 1.2.1.3
   D Glucurone C6H8O6 + 2 H2O + Nicotinamide adenine dinucleotide <=> D-Glucarate + 3 H+ + Nicotinamide adenine dinucleotide - reduced  (cytosol)
   Genes: ABAYE1028 or ABAYE1460 or ABAYE2333 or ABAYE2837

Inositol metabolism
1. Methylmalonate-semialdehyde dehydrogenase (malonic semialdehyde) (MMSAD3), EC 1.2.1, 1.2.1.18, 1.2.1.27
   Coenzyme A + Malonate semialdehyde + Nicotinamide adenine dinucleotide => Acetyl-CoA + CO2 + Nicotinamide adenine dinucleotide - reduced  (cytosol)
   Genes: ABAYE1296 or ABAYE3768

Taurine and hypotaurine metabolism
1. Taurine dioxygenase (TAUDO), EC 1.14.11.17
   2-Oxoglutarate + O2 + Taurine C2H7NO3S => Aminoacetaldehyde + CO2 + H+ + Sulfite + Succinate  (cytosol)
   Genes: ABAYE2209

D-Glutamine and D-glutamate metabolism
1. GMNA
   D glutamine => D-Glutamate + Ammonium  (cytosol)
   Genes: ABAYE2832 or ABAYE2188
2. Glutamate racemase (GLUR), EC 5.1.1.3
   D-Glutamate <=> L-Glutamate  (cytosol)
   Genes: ABAYE0082 or ABAYE3395

D-Alanine metabolism
1. Alanine racemase (ALAR), EC 5.1.1.1
   L-Alanine <=> D-Alanine  (cytosol)
   Genes: ABAYE1380 or ABAYE3773
2. D-alanine-D-alanine ligase (reversible) (ALAALAr), EC 6.3.2.4
   2 D-Alanine + ATP C10H12N5O13P3 => ADP C10H12N5O10P2 + D-Alanyl-D-alanine + H+ + Phosphate  (cytosol)
   Genes: ABAYE0150

Coenzymes and prosthetic groups
1. Folate reductase (FOLR2), EC 1.5.1.3
   7,8-Dihydrofolate + Nicotinamide adenine dinucleotide phosphate => Folate + Nicotinamide adenine dinucleotide phosphate - reduced  (cytosol)
   Genes: ABAYE3315 or ABAYE3644

Biomass and maintenance functions
1. ATP maintenance requirement (ATPM), EC 3.6.1.15, 3.6.1.3, 3.6.1.5
   ATP C10H12N5O13P3 + H2O => ADP C10H12N5O10P2 + H+ + Phosphate  (cytosol)
2. BIOMASS__3
   46 ATP C10H12N5O13P3 + 0.03 Cav c + 0.02 Lipids c + 0.005 Lps c + 0.027 Peptido + 0.04 Phospholipid c + 0.6 protein + 0.19 RNA c => 46 ADP C10H12N5O10P2 + Biomass: total + 46 Phosphate  (cytosol)

IMAL transport
1. Maltose transport in via proton symport (MALTt2)
   H+ [extracellular space] + Maltose C12H22O11 [extracellular space] => H+ [cytosol] + Maltose C12H22O11 [cytosol]

FRU transport
1. D-fructose transport via PEP:Pyr PTS (FRUpts)
   D-Fructose [extracellular space] + Phosphoenolpyruvate [cytosol] => D-Fructose 1-phosphate [cytosol] + Pyruvate [cytosol]

GLC transport
1. D-glucose transport via ABC system (GLCabc), EC 3.6.3.17
   ATP C10H12N5O13P3 [cytosol] + D-Glucose [extracellular space] + H2O [cytosol] => ADP C10H12N5O10P2 [cytosol] + D-Glucose [cytosol] + H+ [cytosol] + Phosphate [cytosol]

GLUC transport
1. D gluconate transport via proton symport (GLCNt2ir)
   D Gluconate C6H11O7 [extracellular space] + H+ [extracellular space] => D Gluconate C6H11O7 [cytosol] + H+ [cytosol]

MLT transport
1. Maltose transport via ABC system (MALTabc), EC 3.6.3.19
   ATP C10H12N5O13P3 [cytosol] + H2O [cytosol] + Maltose C12H22O11 [extracellular space] => ADP C10H12N5O10P2 [cytosol] + H+ [cytosol] + Maltose C12H22O11 [cytosol] + Phosphate [cytosol]

MNT transport
1. Mannitol transport via PEP:Pyr PTS (MNLpts)
   D-Mannitol [extracellular space] + Phosphoenolpyruvate [cytosol] => D-Mannitol 1-phosphate [cytosol] + Pyruvate [cytosol]

NAGA transport
1. N-Acetyl-D-glucosamine transport via PEP:Pyr PTS (ACGApts)
   N-Acetyl-D-glucosamine [extracellular space] + Phosphoenolpyruvate [cytosol] => N-Acetyl-D-glucosamine 6-phosphate [cytosol] + Pyruvate [cytosol]

SUC transport
1. Sucrose transport in via ABC transport (SUCRabc)
   ATP C10H12N5O13P3 [cytosol] + H2O [cytosol] + Sucrose C12H22O11 [extracellular space] => ADP C10H12N5O10P2 [cytosol] + H+ [cytosol] + Phosphate [cytosol] + Sucrose C12H22O11 [cytosol]

TRE transport
1. Trehalose transport in via proton symporter (TREt2)
   H+ [extracellular space] + Trehalose [extracellular space] => H+ [cytosol] + Trehalose [cytosol]

2PG transport
1. D Glycerate 2 phosphate transport inout via proton symport (2PGt6)
   D-Glycerate 2-phosphate [extracellular space] + H+ [extracellular space] => D-Glycerate 2-phosphate [cytosol] + H+ [cytosol]

3PG transport
1. 3 Phospho D glycerate transport inout via proton symport (3PGt6)
   3-Phospho-D-glycerate [extracellular space] + H+ [extracellular space] => 3-Phospho-D-glycerate [cytosol] + H+ [cytosol]

AKG transport
1. 2 oxoglutarate reversible transport via symport (AKGt2r)
   2-Oxoglutarate [extracellular space] + H+ [extracellular space] => 2-Oxoglutarate [cytosol] + H+ [cytosol]
   Genes: ABAYE0815

CIT transport
1. Citrate reversible transport via symport (CITt2r)
   Citrate [extracellular space] + H+ [extracellular space] => Citrate [cytosol] + H+ [cytosol]

FORMATE transport
1. Formate transport via diffusion (FORt)
   Formate [extracellular space] => Formate [cytosol]

ICIT transport
1. Isocitrate transport inout via proton symport (ICITt2)
   H+ [extracellular space] + Isocitrate [extracellular space] => H+ [cytosol] + Isocitrate [cytosol]

MAL transport
1. Malate transport via proton symport (2 H) (MALt2_2)
   2 H+ [extracellular space] + L-Malate [extracellular space] => 2 H+ [cytosol] + L-Malate [cytosol]
   Genes: ABAYE1360 or ABAYE1202
2. SUCMALt
   L-Malate [cytosol] + Succinate [extracellular space] <=> L-Malate [extracellular space] + Succinate [cytosol]

SUCC transport
1. Succinate transport via proton symport (SUCCt2r)
   H+ [extracellular space] + Succinate [extracellular space] => H+ [cytosol] + Succinate [cytosol]
   Genes: ABAYE2858
2. Succinate transport via ABC system (SUCCabc)
   ATP C10H12N5O13P3 [cytosol] + H2O [cytosol] + Succinate [extracellular space] => ADP C10H12N5O10P2 [cytosol] + H+ [cytosol] + Phosphate [cytosol] + Succinate [cytosol]

GLYCOLATE transport
1. Glycolate transport via diffusion (GLYCLTt)
   Glycolate C2H3O3 [extracellular space] => Glycolate C2H3O3 [cytosol]

NO3 transport
1. Nitrate transport, extracellular (NO3t)
   Nitrate [extracellular space] => Nitrate [cytosol]
   Genes: ABAYE1150 or ABAYE1768 or ABAYE1785

PI transport
1. Phosphate transport in/out via three Na+ symporter (PIt7)
   3 Sodium [extracellular space] + Phosphate [extracellular space] => 3 Sodium [cytosol] + Phosphate [cytosol]
   Genes: ABAYE3171

SLF transport
1. Sulfate transport via ABC system (SULabc), EC 3.6.3.25
   ATP C10H12N5O13P3 [cytosol] + H2O [cytosol] + Sulfate [extracellular space] => ADP C10H12N5O10P2 [cytosol] + H+ [cytosol] + Phosphate [cytosol] + Sulfate [cytosol]
   Genes: ABAYE0928 and ABAYE0926 and ABAYE0930 and ABAYE0927

ASP transport
1. L-aspartate transport via ABC system (ASPabc), EC 3.6.3.21
   L-Aspartate [extracellular space] + ATP C10H12N5O13P3 [cytosol] + H2O [cytosol] => ADP C10H12N5O10P2 [cytosol] + L-Aspartate [cytosol] + H+ [cytosol] + Phosphate [cytosol]
   Genes: artP and ABAYE2160 and ABAYE2161 and ABAYE2159
2. L aspartate reversible transport via proton symport (ASPt2r)
   L-Aspartate [extracellular space] + H+ [extracellular space] => L-Aspartate [cytosol] + H+ [cytosol]
   Genes: ABAYE3346

CYS transport
1. L-cysteine transport via ABC system (CYSabc), EC 3.6.3.21
   ATP C10H12N5O13P3 [cytosol] + L-Cysteine [extracellular space] + H2O [cytosol] => ADP C10H12N5O10P2 [cytosol] + L-Cysteine [cytosol] + H+ [cytosol] + Phosphate [cytosol]
2. L cysteine reversible transport via proton symport (CYSt2r)
   L-Cysteine [extracellular space] + H+ [extracellular space] => L-Cysteine [cytosol] + H+ [cytosol]

DALA transport
1. D-alanine transport via proton symport (DALAt2r)
   D-Alanine [extracellular space] + H+ [extracellular space] => D-Alanine [cytosol] + H+ [cytosol]

DGLU transport
1. D glutamate transport in via proton symport (GLU_Dt2)
   D-Glutamate [extracellular space] + H+ [extracellular space] => D-Glutamate [cytosol] + H+ [cytosol]

HIS transport
1. L-histidine transport via ABC system (HISabc), EC 3.6.3.21
   ATP C10H12N5O13P3 [cytosol] + H2O [cytosol] + L-Histidine [extracellular space] => ADP C10H12N5O10P2 [cytosol] + H+ [cytosol] + L-Histidine [cytosol] + Phosphate [cytosol]
   Genes: ABAYE1177 or ABAYE1180 or ABAYE1179 or ABAYE1178
2. L histidine reversible transport via proton symport (HISt2r)
   H+ [extracellular space] + L-Histidine [extracellular space] => H+ [cytosol] + L-Histidine [cytosol]

ILE transport
1. L-isoleucine transport via ABC system (ILEabc)
   ATP C10H12N5O13P3 [cytosol] + H2O [cytosol] + L-Isoleucine [extracellular space] => ADP C10H12N5O10P2 [cytosol] + H+ [cytosol] + L-Isoleucine [cytosol] + Phosphate [cytosol]
2. L isoleucine reversible transport via proton symport (ILEt2r)
   H+ [extracellular space] + L-Isoleucine [extracellular space] => H+ [cytosol] + L-Isoleucine [cytosol]
   Genes: ABAYE1619

LEU transport
1. L-leucine transport via ABC system (LEUabc)
   ATP C10H12N5O13P3 [cytosol] + H2O [cytosol] + L-Leucine [extracellular space] => ADP C10H12N5O10P2 [cytosol] + H+ [cytosol] + L-Leucine [cytosol] + Phosphate [cytosol]
2. L leucine reversible transport via proton symport (LEUt2r)
   H+ [extracellular space] + L-Leucine [extracellular space] => H+ [cytosol] + L-Leucine [cytosol]
   Genes: ABAYE1619

LYS transport
1. L-lysine transport via ABC system (LYSabc), EC 3.6.3.21
   ATP C10H12N5O13P3 [cytosol] + H2O [cytosol] + L-Lysine [extracellular space] => ADP C10H12N5O10P2 [cytosol] + H+ [cytosol] + L-Lysine [cytosol] + Phosphate [cytosol]
   Genes: ABAYE2253
2. L lysine transport out via proton antiport reversible (LYSt3r)
   H+ [extracellular space] + L-Lysine [cytosol] <=> H+ [cytosol] + L-Lysine [extracellular space]
   Genes: ABAYE0237 or ABAYE2263 or ABAYE2673 or ABAYE1306

MET transport
1. L-methionine transport via ABC system (METabc)
   ATP C10H12N5O13P3 [cytosol] + H2O [cytosol] + L-Methionine [extracellular space] => ADP C10H12N5O10P2 [cytosol] + H+ [cytosol] + L-Methionine [cytosol] + Phosphate [cytosol]
   Genes: (ABAYE1365 or ABAYE2168 or ABAYE2167) and (ABAYE2170 or ABAYE1363)
2. L methionine reversible transport via proton symport (METt2r)
   H+ [extracellular space] + L-Methionine [extracellular space] => H+ [cytosol] + L-Methionine [cytosol]

PHE transport
1. L phenylalanine reversible transport via proton symport (PHEt2r)
   H+ [extracellular space] + L-Phenylalanine [extracellular space] => H+ [cytosol] + L-Phenylalanine [cytosol]
   Genes: ABAYE1600 and (ABAYE1031 or ABAYE0069 or ABAYE0720)
2. L-phenylalanine transport via diffusion (extracellular to cytosol) (PHEtec)
   L-Phenylalanine [extracellular space] => L-Phenylalanine [cytosol]

SER transport
1. L-serine transport via ABC system (SERabc)
   ATP C10H12N5O13P3 [cytosol] + H2O [cytosol] + L-Serine [extracellular space] => ADP C10H12N5O10P2 [cytosol] + H+ [cytosol] + Phosphate [cytosol] + L-Serine [cytosol]
2. L serine reversible transport via proton symport (SERt2r)
   H+ [extracellular space] + L-Serine [extracellular space] => H+ [cytosol] + L-Serine [cytosol]

THR transport
1. L-threonine transport via ABC system (THRabc)
   ATP C10H12N5O13P3 [cytosol] + H2O [cytosol] + L-Threonine [extracellular space] => ADP C10H12N5O10P2 [cytosol] + H+ [cytosol] + Phosphate [cytosol] + L-Threonine [cytosol]
2. L threonine reversible transport via proton symport (THRt2r)
   H+ [extracellular space] + L-Threonine [extracellular space] => H+ [cytosol] + L-Threonine [cytosol]

TRP transport
1. L tryptophan reversible transport via proton symport (TRPt2r)
   H+ [extracellular space] + L-Tryptophan [extracellular space] => H+ [cytosol] + L-Tryptophan [cytosol]
   Genes: ABAYE1031 or ABAYE0069 or ABAYE0720

TYR transport
1. L tyrosine reversible transport via proton symport (TYRt2r)
   H+ [extracellular space] + L-Tyrosine [extracellular space] => H+ [cytosol] + L-Tyrosine [cytosol]
   Genes: ABAYE1031 or ABAYE0069 or ABAYE0720
2. L-tyrosine transport (TYRt)
   L-Tyrosine [extracellular space] => L-Tyrosine [cytosol]

VAL transport
1. L-valine transport via ABC system (VALabc)
   ATP C10H12N5O13P3 [cytosol] + H2O [cytosol] + L-Valine [extracellular space] => ADP C10H12N5O10P2 [cytosol] + H+ [cytosol] + Phosphate [cytosol] + L-Valine [cytosol]
2. L valine reversible transport via proton symport (VALt2r)
   H+ [extracellular space] + L-Valine [extracellular space] => H+ [cytosol] + L-Valine [cytosol]
   Genes: ABAYE1619

DSER transport
1. D-serine transport via proton symport (DSERt2)
   H+ [extracellular space] + D-Serine [extracellular space] => H+ [cytosol] + D-Serine [cytosol]

ORN transport
1. Ornithine transport via ABC system (ORNabc), EC 3.6.3.21
   ATP C10H12N5O13P3 [cytosol] + H2O [cytosol] + Ornithine [extracellular space] => ADP C10H12N5O10P2 [cytosol] + H+ [cytosol] + Ornithine [cytosol] + Phosphate [cytosol]
   Genes: ABAYE2253

PTRC transport
1. Putrescine transport via ABC system (PTRCabc), EC 3.6.3.31
   ATP C10H12N5O13P3 [cytosol] + H2O [cytosol] + Putrescine [extracellular space] => ADP C10H12N5O10P2 [cytosol] + H+ [cytosol] + Phosphate [cytosol] + Putrescine [cytosol]

SPRMD transport
1. Spermidine transport via ABC system (SPMDabc), EC 3.6.3.31
   ATP C10H12N5O13P3 [cytosol] + H2O [cytosol] + Spermidine [extracellular space] => ADP C10H12N5O10P2 [cytosol] + H+ [cytosol] + Phosphate [cytosol] + Spermidine [cytosol]

UREA transport
1. Urea transport via facilitate diffusion (UREAt)
   Urea CH4N2O [extracellular space] => Urea CH4N2O [cytosol]

CHOLINE transport
1. Choline transport via proton symport (CHLt2)
   Choline C5H14NO [extracellular space] + H+ [extracellular space] => Choline C5H14NO [cytosol] + H+ [cytosol]
   Genes: ABAYE2963 or (ABAYE2864 or ABAYE2865 or ABAYE0190)

ADN transport
1. Adenosine transport in via proton symport (ADNt2)
   Adenosine [extracellular space] + H+ [extracellular space] => Adenosine [cytosol] + H+ [cytosol]

CYTD transport
1. Cytidine transport in via proton symport (CYTDt2)
   Cytidine [extracellular space] + H+ [extracellular space] => Cytidine [cytosol] + H+ [cytosol]

DA transport
1. Deoxyadenosine transport in via proton symport (DADNt2)
   Deoxyadenosine [extracellular space] + H+ [extracellular space] => Deoxyadenosine [cytosol] + H+ [cytosol]

DC transport
1. Deoxycytidine transport in via proton symport (DCYTt2)
   Deoxycytidine [extracellular space] + H+ [extracellular space] => Deoxycytidine [cytosol] + H+ [cytosol]

DG transport
1. Deoxyguanosine transport in via proton symport (DGSNt2)
   Deoxyguanosine [extracellular space] + H+ [extracellular space] => Deoxyguanosine [cytosol] + H+ [cytosol]

DT transport
1. Thymidine transport in via proton symport (THMDt2)
   H+ [extracellular space] + Thymidine C10H14N2O5 [extracellular space] => H+ [cytosol] + Thymidine C10H14N2O5 [cytosol]

DU transport
1. Deoxyuridine transport in via proton symport (DURIt2)
   Deoxyuridine [extracellular space] + H+ [extracellular space] => Deoxyuridine [cytosol] + H+ [cytosol]

GSN transport
1. Guanosine transport in via proton symport (GSNt2)
   Guanosine [extracellular space] + H+ [extracellular space] => Guanosine [cytosol] + H+ [cytosol]

URI transport
1. Uridine transport in via proton symport (URIt2)
   H+ [extracellular space] + Uridine [extracellular space] => H+ [cytosol] + Uridine [cytosol]

CT transport
1. Cytosine transport in via proton symport (CSNt2)
   Cytosine [extracellular space] + H+ [extracellular space] => Cytosine [cytosol] + H+ [cytosol]
   Genes: ABAYE2331 or ABAYE2145

XAN transport
1. Xanthine transport in via proton symport (XANt2)
   H+ [extracellular space] + Xanthine [extracellular space] => H+ [cytosol] + Xanthine [cytosol]
   Genes: ABAYE0645

URA transport
1. Uracil transport in via proton symport (URAt2)
   H+ [extracellular space] + Uracil [extracellular space] => H+ [cytosol] + Uracil [cytosol]
   Genes: ABAYE0027 or (ABAYE2331 or ABAYE2145)

TR transport
1. Taurine transport via ABC system (TAURabc), EC 3.6.3.36
   ATP C10H12N5O13P3 [cytosol] + H2O [cytosol] + Taurine C2H7NO3S [extracellular space] => ADP C10H12N5O10P2 [cytosol] + H+ [cytosol] + Phosphate [cytosol] + Taurine C2H7NO3S [cytosol]
   Genes: tauB or ABAYE2210 or ABAYE2212 or ((ABAYE3841 or ABAYE3840) and ABAYE3843 and ssuB)

ETHA transport
1. Ethanolamine transport inout via proton symport (ETHAt6)
   Ethanolamine [extracellular space] + H+ [extracellular space] => Ethanolamine [cytosol] + H+ [cytosol]

BETAINE transport
1. Glycine betaine transport via ABC system (GLYBabc)
   ATP C10H12N5O13P3 [cytosol] + Glycine betaine [extracellular space] + H2O [cytosol] => ADP C10H12N5O10P2 [cytosol] + Glycine betaine [cytosol] + H+ [cytosol] + Phosphate [cytosol]
   Genes: ABAYE3090

BZ transport
1. Benzoate transport (diffusion) (BZt)
   Benzoate [extracellular space] => Benzoate [cytosol]

Cyanoamino acid metabolism
1. GGGTPP1
   N-Carbamoyl-beta-alanine + L-Glutamate + H+ => Gamma-Glutamyl-beta-cyanoalanine  (cytosol)
   Genes: ABAYE2905
2. GGGTPP2
   3-Aminopropiononitrile + L-Glutamate + H+ => Gamma-Glutamyl-beta-aminopropiononitrile  (cytosol)
   Genes: ABAYE2905

Glycolysis/Gluconeogensis/Butanoate metabolism
1. Acetolactate synthase (step 1) (ACLSa)
   H+ + Pyruvate + Thiamine diphosphate => 2-(alpha-Hydroxyethyl)thiamine diphosphate + CO2  (cytosol)

Fatty acid biosynthesis             (nonanoic acid; c9:0)
1. NONACP
   3 Malonyl-[acyl-carrier protein] + 6 Nicotinamide adenine dinucleotide phosphate - reduced + Propanoyl-ACP => 3 Acyl carrier protein + 3 CO2 + 6 Nicotinamide adenine dinucleotide phosphate + Nonanoyl-ACP  (cytosol)
   Genes: ABAYE1514 or ABAYE2246 or (ABAYE2992 and ABAYE3250 and ABAYE2951 and ABAYE2562 and ABAYE1586)

Fatty acid biosynthesis             (decanoic acid; c10:0)
1. DECACP
   Acetyl-ACP + 4 Malonyl-[acyl-carrier protein] + 8 Nicotinamide adenine dinucleotide phosphate - reduced => 4 Acyl carrier protein + 4 CO2 + Decanoyl acyl carrier protein + 8 Nicotinamide adenine dinucleotide phosphate  (cytosol)
   Genes: ABAYE1514 or ABAYE2246 or (ABAYE2992 and ABAYE3250 and ABAYE2951 and ABAYE2562 and ABAYE1586)

Fatty acid biosynthesis         (undecanoic acid; c11:0)
1. UNDACP
   4 Malonyl-[acyl-carrier protein] + 8 Nicotinamide adenine dinucleotide phosphate - reduced + Propanoyl-ACP => 4 Acyl carrier protein + 4 CO2 + 8 Nicotinamide adenine dinucleotide phosphate + Undecanoyl-ACP  (cytosol)
   Genes: ABAYE1514 or ABAYE2246 or (ABAYE2992 and ABAYE3250 and ABAYE2951 and ABAYE2562 and ABAYE1586)

Fatty acid biosynthesis         (dodecanoic acid; c12:0)
1. DODECACP
   Acetyl-ACP + 5 Malonyl-[acyl-carrier protein] + 10 Nicotinamide adenine dinucleotide phosphate - reduced => 5 Acyl carrier protein + 5 CO2 + Dodecanoyl-ACP + 10 Nicotinamide adenine dinucleotide phosphate  (cytosol)
   Genes: ABAYE1514 or ABAYE2246 or (ABAYE2992 and ABAYE3250 and ABAYE2951 and ABAYE2562 and ABAYE1586)

Fatty acid biosynthesis           (tridecanoic acid; c13:0)
1. TRIACP
   5 Malonyl-[acyl-carrier protein] + 10 Nicotinamide adenine dinucleotide phosphate - reduced + Propanoyl-ACP => 5 Acyl carrier protein + 5 CO2 + 10 Nicotinamide adenine dinucleotide phosphate + Tridecanoyl-ACP  (cytosol)
   Genes: ABAYE1514 or ABAYE2246 or (ABAYE2992 and ABAYE3250 and ABAYE2951 and ABAYE2562 and ABAYE1586)

Fatty acid biosynthesis       (tetradecanoic acid; c14:0)
1. TETACP
   Acetyl-ACP + 6 Malonyl-[acyl-carrier protein] + 12 Nicotinamide adenine dinucleotide phosphate - reduced => 6 Acyl carrier protein + 6 CO2 + 12 Nicotinamide adenine dinucleotide phosphate + Tetradecanoyl-ACP  (cytosol)
   Genes: ABAYE1514 or ABAYE2246 or (ABAYE2992 and ABAYE3250 and ABAYE2951 and ABAYE2562 and ABAYE1586)

Fatty acid biosynthesis     (pentadecanoic acid; c15:0)
1. PENACP
   6 Malonyl-[acyl-carrier protein] + 12 Nicotinamide adenine dinucleotide phosphate - reduced + Propanoyl-ACP => 6 Acyl carrier protein + 6 CO2 + 12 Nicotinamide adenine dinucleotide phosphate + Pentadecanoyl-ACP  (cytosol)
   Genes: ABAYE1514 or ABAYE2246 or (ABAYE2992 and ABAYE3250 and ABAYE2951 and ABAYE2562 and ABAYE1586)

Fatty acid biosynthesis     (pentadecenoic acid; c15:1)
1. PENEACP
   6 Malonyl-[acyl-carrier protein] + 11 Nicotinamide adenine dinucleotide phosphate - reduced + Propanoyl-ACP => 6 Acyl carrier protein + 6 CO2 + 11 Nicotinamide adenine dinucleotide phosphate + Pentadecenoyl-ACP  (cytosol)
   Genes: ABAYE1514 or ABAYE2246 or (ABAYE2992 and ABAYE3250 and ABAYE2951 and ABAYE2562 and ABAYE1586)

Fatty acid biosynthesis      (hexadecanoic acid; c16:0)
1. HEXACP
   Acetyl-ACP + 7 Malonyl-[acyl-carrier protein] + 14 Nicotinamide adenine dinucleotide phosphate - reduced => 7 Acyl carrier protein + 7 CO2 + Hexanoyl acyl carrier protein + 14 Nicotinamide adenine dinucleotide phosphate  (cytosol)
   Genes: ABAYE1514 or ABAYE2246 or (ABAYE2992 and ABAYE3250 and ABAYE2951 and ABAYE2562 and ABAYE1586)

Fatty acid biosynthesis      (hexadecenoic acid; c16:1)
1. HEXEACP
   Acetyl-ACP + 7 Malonyl-[acyl-carrier protein] + 13 Nicotinamide adenine dinucleotide phosphate - reduced => 7 Acyl carrier protein + 7 CO2 + Hexadecenoyl-ACP + 13 Nicotinamide adenine dinucleotide phosphate  (cytosol)
   Genes: ABAYE1514 or ABAYE2246 or (ABAYE2992 and ABAYE3250 and ABAYE2951 and ABAYE2562 and ABAYE1586)

Fatty acid biosynthesis     (heptadecanoic acid; c17:0)
1. HEPACP
   7 Malonyl-[acyl-carrier protein] + 14 Nicotinamide adenine dinucleotide phosphate - reduced + Propanoyl-ACP => 7 Acyl carrier protein + 7 CO2 + Heptadecanoyl-ACP + 14 Nicotinamide adenine dinucleotide phosphate  (cytosol)
   Genes: ABAYE1514 or ABAYE2246 or (ABAYE2992 and ABAYE3250 and ABAYE2951 and ABAYE2562 and ABAYE1586)

Fatty acid biosynthesis     (heptadecenoic acid; c17:1)
1. HEPEACP
   7 Malonyl-[acyl-carrier protein] + 13 Nicotinamide adenine dinucleotide phosphate - reduced + Propanoyl-ACP => 7 Acyl carrier protein + 7 CO2 + Heptadecenoyl-ACP + 13 Nicotinamide adenine dinucleotide phosphate  (cytosol)
   Genes: ABAYE1514 or ABAYE2246 or (ABAYE2992 and ABAYE3250 and ABAYE2951 and ABAYE2562 and ABAYE1586)

Fatty acid biosynthesis      (octadecanoic acid; c18:0)
1. OCTACP
   Acetyl-ACP + 8 Malonyl-[acyl-carrier protein] + 16 Nicotinamide adenine dinucleotide phosphate - reduced => 8 Acyl carrier protein + 8 CO2 + 16 Nicotinamide adenine dinucleotide phosphate + Octanoyl acyl carrier protein  (cytosol)
   Genes: ABAYE1514 or ABAYE2246 or (ABAYE2992 and ABAYE3250 and ABAYE2951 and ABAYE2562 and ABAYE1586)

Fatty acid biosynthesis      (octadecenoic acid; c18:1)
1. OCTEACP
   Acetyl-ACP + 8 Malonyl-[acyl-carrier protein] + 15 Nicotinamide adenine dinucleotide phosphate - reduced => 8 Acyl carrier protein + 8 CO2 + 15 Nicotinamide adenine dinucleotide phosphate + Octadecenoyl-ACP  (cytosol)
   Genes: ABAYE1514 or ABAYE2246 or (ABAYE2992 and ABAYE3250 and ABAYE2951 and ABAYE2562 and ABAYE1586)

Fatty acid biosynthesis     (nonadecanoic acid; c19:0)
1. NONAACP
   8 Malonyl-[acyl-carrier protein] + 16 Nicotinamide adenine dinucleotide phosphate - reduced + Propanoyl-ACP => 8 Acyl carrier protein + 8 CO2 + 16 Nicotinamide adenine dinucleotide phosphate + Nonadecanoyl-ACP  (cytosol)
   Genes: ABAYE1514 or ABAYE2246 or (ABAYE2992 and ABAYE3250 and ABAYE2951 and ABAYE2562 and ABAYE1586)

Fatty acid biosynthesis     (nonadecenoic acid; c19:1)
1. NONEACP
   8 Malonyl-[acyl-carrier protein] + 15 Nicotinamide adenine dinucleotide phosphate - reduced + Propanoyl-ACP => 8 Acyl carrier protein + 8 CO2 + 15 Nicotinamide adenine dinucleotide phosphate + Nonadecenoyl-ACP  (cytosol)
   Genes: ABAYE1514 or ABAYE2246 or (ABAYE2992 and ABAYE3250 and ABAYE2951 and ABAYE2562 and ABAYE1586)

Fatty acid biosynthesis          (eicosanoic acid; c20:0)
1. EICACP
   Acetyl-ACP + 9 Malonyl-[acyl-carrier protein] + 18 Nicotinamide adenine dinucleotide phosphate - reduced => 9 Acyl carrier protein + 9 CO2 + Eicosanoyl-ACP + 18 Nicotinamide adenine dinucleotide phosphate  (cytosol)
   Genes: ABAYE1514 or ABAYE2246 or (ABAYE2992 and ABAYE3250 and ABAYE2951 and ABAYE2562 and ABAYE1586)

Fatty acid metabolism           (decanoic acid; c10:0)
1. DECACID
   ATP C10H12N5O13P3 + 5 Coenzyme A + Decanoic acid + 4 Flavin adenine dinucleotide oxidized + 4 Nicotinamide adenine dinucleotide => 5 Acetyl-CoA + AMP C10H12N5O7P + 4 Flavin adenine dinucleotide reduced + 4 Nicotinamide adenine dinucleotide - reduced + Diphosphate  (cytosol)
   Genes: ABAYE3678 and ABAYE1145 and (ABAYE0436 or ABAYE1204) and (ABAYE1411 or ABAYE2460 or ABAYE3470) and (ABAYE0482 or ABAYE0915 or ABAYE2065 or ABAYE2290 or ABAYE2304 or ABAYE2311 or ABAYE2369 or ABAYE2370 or ABAYE2852 or ABAYE3186 or ABAYE3470 or ABAYE3763 or ABAYE3764) and ABAYE3097 and ABAYE3471

Fatty acid metabolism           (dodecanoic acid; c12:0)
1. DODECACID
   ATP C10H12N5O13P3 + 6 Coenzyme A + Dodecanoic acid + 5 Flavin adenine dinucleotide oxidized + 5 Nicotinamide adenine dinucleotide => 6 Acetyl-CoA + AMP C10H12N5O7P + 5 Flavin adenine dinucleotide reduced + 5 Nicotinamide adenine dinucleotide - reduced + Diphosphate  (cytosol)
   Genes: ABAYE3678 and ABAYE1145 and (ABAYE0436 or ABAYE1204) and (ABAYE1411 or ABAYE2460 or ABAYE3470) and (ABAYE0482 or ABAYE0915 or ABAYE2065 or ABAYE2290 or ABAYE2304 or ABAYE2311 or ABAYE2369 or ABAYE2370 or ABAYE2852 or ABAYE3186 or ABAYE3470 or ABAYE3763 or ABAYE3764) and ABAYE3097 and ABAYE3471

Fatty acid metabolism        (tetradecanoic acid; c14:0)
1. TETDECACID
   ATP C10H12N5O13P3 + 7 Coenzyme A + 6 Flavin adenine dinucleotide oxidized + 6 Nicotinamide adenine dinucleotide + Tetradecanoic acid => 7 Acetyl-CoA + AMP C10H12N5O7P + 6 Flavin adenine dinucleotide reduced + 6 Nicotinamide adenine dinucleotide - reduced + Diphosphate  (cytosol)
   Genes: ABAYE3678 and ABAYE1145 and (ABAYE0436 or ABAYE1204) and (ABAYE1411 or ABAYE2460 or ABAYE3470) and (ABAYE0482 or ABAYE0915 or ABAYE2065 or ABAYE2290 or ABAYE2304 or ABAYE2311 or ABAYE2369 or ABAYE2370 or ABAYE2852 or ABAYE3186 or ABAYE3470 or ABAYE3763 or ABAYE3764) and ABAYE3097 and ABAYE3471

Fatty acid metabolism      (pentadecanoic acid; c15:0)
1. PENDECACID
   ATP C10H12N5O13P3 + 7 Coenzyme A + 6 Flavin adenine dinucleotide oxidized + 6 Nicotinamide adenine dinucleotide + Pentadecanoic acid => 6 Acetyl-CoA + AMP C10H12N5O7P + 6 Flavin adenine dinucleotide reduced + 6 Nicotinamide adenine dinucleotide - reduced + Propanoyl-CoA + Diphosphate  (cytosol)
   Genes: ABAYE3678 and ABAYE1145 and (ABAYE0436 or ABAYE1204) and (ABAYE1411 or ABAYE2460 or ABAYE3470) and (ABAYE0482 or ABAYE0915 or ABAYE2065 or ABAYE2290 or ABAYE2304 or ABAYE2311 or ABAYE2369 or ABAYE2370 or ABAYE2852 or ABAYE3186 or ABAYE3470 or ABAYE3763 or ABAYE3764) and ABAYE3097 and ABAYE3471

Fatty acid metabolism       (hexadecanoic acid; c16:0)
1. HEXDECACID
   ATP C10H12N5O13P3 + 8 Coenzyme A + 7 Flavin adenine dinucleotide oxidized + Hexadecanoic acid + 7 Nicotinamide adenine dinucleotide => 8 Acetyl-CoA + AMP C10H12N5O7P + 7 Flavin adenine dinucleotide reduced + 7 Nicotinamide adenine dinucleotide - reduced + Diphosphate  (cytosol)
   Genes: ABAYE3678 and ABAYE1145 and (ABAYE0436 or ABAYE1204) and (ABAYE1411 or ABAYE2460 or ABAYE3470) and (ABAYE0482 or ABAYE0915 or ABAYE2065 or ABAYE2290 or ABAYE2304 or ABAYE2311 or ABAYE2369 or ABAYE2370 or ABAYE2852 or ABAYE3186 or ABAYE3470 or ABAYE3763 or ABAYE3764) and ABAYE3097 and ABAYE3471

Fatty acid metabolism       (hexadecenoic acid; c16:1)
1. HEXEDECACID
   ATP C10H12N5O13P3 + 8 Coenzyme A + 7 Flavin adenine dinucleotide oxidized + Hexadecenoic acid + 7 Nicotinamide adenine dinucleotide => 8 Acetyl-CoA + AMP C10H12N5O7P + 7 Flavin adenine dinucleotide reduced + 7 Nicotinamide adenine dinucleotide - reduced + Diphosphate  (cytosol)
   Genes: ABAYE3678 and ABAYE1145 and (ABAYE0436 or ABAYE1204) and (ABAYE1411 or ABAYE2460 or ABAYE3470) and (ABAYE0482 or ABAYE0915 or ABAYE2065 or ABAYE2290 or ABAYE2304 or ABAYE2311 or ABAYE2369 or ABAYE2370 or ABAYE2852 or ABAYE3186 or ABAYE3470 or ABAYE3763 or ABAYE3764) and ABAYE3097 and ABAYE3471

Fatty acid metabolism       (heptadecanoic acid; c17:0)
1. HEPDECACID
   ATP C10H12N5O13P3 + 8 Coenzyme A + 7 Flavin adenine dinucleotide oxidized + Heptadecanoic acid + 7 Nicotinamide adenine dinucleotide => 7 Acetyl-CoA + AMP C10H12N5O7P + 7 Flavin adenine dinucleotide reduced + 7 Nicotinamide adenine dinucleotide - reduced + Propanoyl-CoA + Diphosphate  (cytosol)
   Genes: ABAYE3678 and ABAYE1145 and (ABAYE0436 or ABAYE1204) and (ABAYE1411 or ABAYE2460 or ABAYE3470) and (ABAYE0482 or ABAYE0915 or ABAYE2065 or ABAYE2290 or ABAYE2304 or ABAYE2311 or ABAYE2369 or ABAYE2370 or ABAYE2852 or ABAYE3186 or ABAYE3470 or ABAYE3763 or ABAYE3764) and ABAYE3097 and ABAYE3471

Fatty acid metabolism       (heptadecenoic acid; c17:1)
1. HEPEDECACID
   ATP C10H12N5O13P3 + 8 Coenzyme A + 7 Flavin adenine dinucleotide oxidized + Heptadecenoic acid + 7 Nicotinamide adenine dinucleotide => 7 Acetyl-CoA + AMP C10H12N5O7P + 7 Flavin adenine dinucleotide reduced + 7 Nicotinamide adenine dinucleotide - reduced + Propanoyl-CoA + Diphosphate  (cytosol)
   Genes: ABAYE3678 and ABAYE1145 and (ABAYE0436 or ABAYE1204) and (ABAYE1411 or ABAYE2460 or ABAYE3470) and (ABAYE0482 or ABAYE0915 or ABAYE2065 or ABAYE2290 or ABAYE2304 or ABAYE2311 or ABAYE2369 or ABAYE2370 or ABAYE2852 or ABAYE3186 or ABAYE3470 or ABAYE3763 or ABAYE3764) and ABAYE3097 and ABAYE3471

Fatty acid metabolism        (octadecanoic acid; c18:0)
1. OCTDECACID
   ATP C10H12N5O13P3 + 9 Coenzyme A + 8 Flavin adenine dinucleotide oxidized + 8 Nicotinamide adenine dinucleotide + Octadecanoic acid => 9 Acetyl-CoA + AMP C10H12N5O7P + 8 Flavin adenine dinucleotide reduced + 8 Nicotinamide adenine dinucleotide - reduced + Diphosphate  (cytosol)
   Genes: ABAYE3678 and ABAYE1145 and (ABAYE0436 or ABAYE1204) and (ABAYE1411 or ABAYE2460 or ABAYE3470) and (ABAYE0482 or ABAYE0915 or ABAYE2065 or ABAYE2290 or ABAYE2304 or ABAYE2311 or ABAYE2369 or ABAYE2370 or ABAYE2852 or ABAYE3186 or ABAYE3470 or ABAYE3763 or ABAYE3764) and ABAYE3097 and ABAYE3471

Fatty acid metabolism        (octadecenoic acid; c18:1)
1. OCTEDECACID
   ATP C10H12N5O13P3 + 9 Coenzyme A + 8 Flavin adenine dinucleotide oxidized + 8 Nicotinamide adenine dinucleotide + Octadecenoic acid => 9 Acetyl-CoA + AMP C10H12N5O7P + 8 Flavin adenine dinucleotide reduced + 8 Nicotinamide adenine dinucleotide - reduced + Diphosphate  (cytosol)
   Genes: ABAYE3678 and ABAYE1145 and (ABAYE0436 or ABAYE1204) and (ABAYE1411 or ABAYE2460 or ABAYE3470) and (ABAYE0482 or ABAYE0915 or ABAYE2065 or ABAYE2290 or ABAYE2304 or ABAYE2311 or ABAYE2369 or ABAYE2370 or ABAYE2852 or ABAYE3186 or ABAYE3470 or ABAYE3763 or ABAYE3764) and ABAYE3097 and ABAYE3471

Transport, Extracellular
1. Ammonia reversible transport (NH4t)
   Ammonium [extracellular space] <=> Ammonium [cytosol]
   Genes: ABAYE0735 or ABAYE3548
2. H2O transport via diffusion (H2Ot)
   H2O [extracellular space] <=> H2O [cytosol]